iTSA525 (Wheaties91/ctherm_tsacch_coculture): Alanine and Aspartate Metabolism
Organism: an organism or community that the file does not name
11 reactions and 11 genes.

reaction | equation | compartment | EC | gene rule | PMID
ALAR: alanineracemase | L-Alanine <-> D-Alanine | cytoplasm | 5.1.1.1 | Alanine_racemase | -
ALATRS: Alanyl-tRNA synthetase | ATP + L-Alanine + tRNA(Ala) -> Diphosphate + AMP + L-Alanyl-tRNA(Ala) | cytoplasm | 6.1.1.7 | alanyl__tRNA_synthetase or Threonyl/alanyl_tRNA_synthetase_SAD | -
ARGSL: argininosuccinatelyase | N(omega)-(L-Arginino)succinate <-> Fumarate + L-Arginine | cytoplasm | 4.3.2.1 | Argininosuccinate_lyase | -
ASPO5: L-aspartate oxidase | Fumarate + L-Aspartate -> H+ + Iminoaspartate + Succinate | cytoplasm | 1.5.99.- | aspartate_kinase | -
ASNS1: asparagine synthase (glutamine-hydrolysing) | ATP + H2O + L-Aspartate + L-Glutamine -> H+ + Diphosphate + L-Glutamate + AMP + L-Asparagine | cytoplasm | 6.3.5.4 | aspartate__semialdehyde_dehydrogenase or aspartate__semialdehyde_dehydrogenase | -
ASNTRS: Asparaginyl-tRNA synthetase | ATP + L-Asparagine + tRNA(Asn) -> Diphosphate + AMP + L-Asparaginyl-tRNA(Asn) | cytoplasm | 6.1.1.22 | Asparaginyl__tRNA_synthetase | -
ASPTA: aspartate transaminase | 2-Oxoglutarate + L-Aspartate <-> L-Glutamate + Oxaloacetate | cytoplasm | 2.6.1.1 | aminotransferase_class_I_and_II_1857 or aminotransferase_class_I_and_II_2159 | -
ASP1DC: aspartate1-decarboxylase | H+ + L-Aspartate -> CO2 + beta-Alanine | cytoplasm | 4.1.1.11 | Aspartate_1__decarboxylase | -
ASPKi: aspartatekinase, irreversible | ATP + L-Aspartate -> ADP + 4-Phospho-L-aspartate | cytoplasm | 2.7.2.4 | aspartate_kinase | -
ASPTRS: Aspartyl-tRNA synthetase | ATP + L-Aspartate + tRNA(Asp) -> Diphosphate + AMP + L-Aspartyl-tRNA(Asp) | cytoplasm | 6.1.1.12 | aspartyl__tRNA_synthetase | -
ASPO2: L-aspartate:NAD+ oxidoreductase (deaminating) | NAD+ + L-Aspartate -> 2 H+ + Iminoaspartate + NADH | cytoplasm | 1.4.1.21 | aspartate_kinase | -

Genes: Alanine_racemase, alanyl__tRNA_synthetase, Threonyl/alanyl_tRNA_synthetase_SAD, Argininosuccinate_lyase, aspartate__semialdehyde_dehydrogenase, Asparaginyl__tRNA_synthetase, Aspartate_1__decarboxylase, aspartate_kinase, aminotransferase_class_I_and_II_1857, aminotransferase_class_I_and_II_2159, aspartyl__tRNA_synthetase